One subsystem of 329854.497 (emmamglass/ProbioticsAndWomensHealth), a genome-scale metabolic model of Bacteroides intestinalis: 17 reactions and 15 genes.
The model file names no subsystems; reactions are grouped by the subsystem or pathway that their identifiers have in BiGG, VMH, KEGG or MetaCyc, so a group may be only a fragment of its pathway.
Gene identifiers with a prefix, such as bis:DXK01_007975, appear to be sequence matches in KEGG and can belong to other species.

1. 5-Formyltetrahydrofolate:L-glutamate N-formiminotransferase, EC 2.1.2.5
   5-Formyltetrahydrofolate + L-Glutamate -> N-Formyl-L-glutamate + H+ + Tetrahydrofolate  (cytosol)
   Genes: bis:DXK01_007975 or acf:AciM339_1462

2. 10-Formyltetrahydrofolate:L-methionyl-tRNA N-formyltransferase, EC 2.1.2.9
   L-Methionyl-tRNA + 10-Formyltetrahydrofolate <-> N-Formylmethionyl-tRNA + H+ + Tetrahydrofolate  (cytosol)
   Genes: bis:DXK01_000760 or srb:P148_SR1C001G0826 or exm:U719_10860 or ean:Eab7_1776

3. N2-Formyl-N1-(5-phospho-D-ribosyl)glycinamide formyltransferase, EC 2.1.2.2
   N-Formyl-GAR + 2 H+ + Tetrahydrofolate <-> 5-10-Methenyltetrahydrofolate + GAR + H2O  (cytosol)
   Genes: bis:DXK01_003615 or bis:DXK01_016935

4. 5-Formiminotetrahydrofolate ammonia-lyase (cyclizing), EC 4.3.1.4
   2 H+ + 5-Formiminotetrahydrofolate <-> NH3 + 5-10-Methenyltetrahydrofolate  (cytosol)
   Genes: acf:AciM339_1462

5. Methenyltetrahydrofolate Cyclohydrolase, EC 3.5.4.9
   H+ + 10-Formyltetrahydrofolate <-> H2O + 5-10-Methenyltetrahydrofolate  (cytosol)
   Genes: bis:DXK01_013300

6. Methylenetetrahydrofolate Dehydrogenase (Nadp+), EC 1.5.1.5
   NADPH + 5-10-Methenyltetrahydrofolate <-> NADP + 5-10-Methylenetetrahydrofolate  (cytosol)
   Genes: bis:DXK01_013300

7. 5-Methyltetrahydrofolate:Nad+ Oxidoreductase, EC 1.5.1.20
   NADH + H+ + 5-10-Methylenetetrahydrofolate <-> NAD + 5-Methyltetrahydrofolate  (cytosol)
   Genes: bis:DXK01_008405

8. 5,10-methylenetetrahydrofolate reductase (FADH)-(NADP), EC 1.5.1.20
   NADPH + H+ + 5-10-Methylenetetrahydrofolate <-> NADP + 5-Methyltetrahydrofolate  (cytosol)
   Genes: bis:DXK01_008405

9. Formate--Tetrahydrofolate Ligase, EC 6.3.4.3
   ATP + Formate + Tetrahydrofolate <-> ADP + Phosphate + 10-Formyltetrahydrofolate  (cytosol)
   Genes: bis:DXK01_016790

10. 5,6,7,8-Tetrahydrofolate:Nadp+ Oxidoreductase, EC 1.5.1.3
   Folate + 2 NADPH + 2 H+ <-> 2 NADP + Tetrahydrofolate  (cytosol)
   Genes: bis:DXK01_022080

11. 5,6,7,8-tetrahydrofolate:NADP+ oxidoreductase, EC 1.5.1.3
   NADP + Tetrahydrofolate <-> NADPH + H+ + Dihydrofolate  (cytosol)
   Genes: bis:DXK01_022080

12. Dihydrofolate:NAD+ oxidoreductase, EC 1.5.1.3
   NAD + Dihydrofolate <-> NADH + H+ + Folate  (cytosol)
   Genes: bis:DXK01_022080

13. 5,6,7,8-Tetrahydrofolate:NAD+ oxidoreductase, EC 1.5.1.3
   2 NAD + Tetrahydrofolate <-> 2 NADH + 2 H+ + Folate  (cytosol)
   Genes: bis:DXK01_022080

14. Dihydrofolate:NADP+ oxidoreductase, EC 1.5.1.3
   NADP + Dihydrofolate <-> NADPH + H+ + Folate  (cytosol)
   Genes: bis:DXK01_022080

15. 5,6,7,8-Tetrahydrofolate:NAD+ oxidoreductase, EC 1.5.1.3
   NADH + H+ + Dihydrofolate <-> NAD + Tetrahydrofolate  (cytosol)
   Genes: bis:DXK01_022080

16. RXN-6321, EC 2.1.2.10
   H+ + 5-Formyltetrahydrofolate -> H2O + 5-10-Methenyltetrahydrofolate  (cytosol)
   Genes: bis:DXK01_011305

17. 5-Formyltetrahydrofolate Cyclo-Ligase, EC 6.3.3.2
   ATP + 5-Formyltetrahydrofolate -> ADP + Phosphate + 5-10-Methenyltetrahydrofolate  (cytosol)
   Genes: lpil:LIP_0154 or bis:DXK01_010415

Subsystem: One carbon pool by folate